Pyrimidine metabolism in Chlamydia psittaci NJ1
Subsystem of Path2Models BMID000000142543, a genome-scale metabolic model of Chlamydia psittaci NJ1. It holds 31 reactions and 25 genes.
The model assigns no subsystems; reactions are grouped by the KEGG pathway of their KEGG reaction, so a group may be only a fragment of its pathway. Arrows are two-way because the pipeline did not curate directions.

1. ATP:UMP phosphotransferase, EC 2.7.4.14, 2.7.4.22, 2.7.4.25, 2.7.4.4
   UDP + ADP ⇌ ATP + UMP(2-)  (intracellular)
   Genes: B712_0054 or B712_0197

2. Uridine 5'-monophosphate phosphohydrolase, EC 3.1.3.1, 3.1.3.2, 3.1.3.25, 3.1.3.31, 3.1.3.5, 3.1.4.16
   H2O + UMP(2-) ⇌ uridine + phosphate  (intracellular)
   Genes: B712_0568

3. Uridine triphosphate pyrophosphohydrolase, EC 3.1.3.31, 3.1.4.1, 3.6.1.19, 3.6.1.23, 3.6.1.8, 3.6.1.9
   H(+) + diphosphate(3-) + UMP(2-) ⇌ UTP (3-) + H2O  (intracellular)
   Genes: B712_1054

4. UTP:RNA uridylyltransferase, EC 2.7.7.48, 2.7.7.52, 2.7.7.6
   diphosphate(3-) + A 3'-phosphopolynucleotide ⇌ UTP (3-) + A 3'-phosphopolynucleotide  (intracellular)
   Genes: B712_0128 or B712_0738 or B712_0739

5. polyribonucleotide:phosphate uridylyltransferase, EC 2.7.7.8
   UDP + A 3'-phosphopolynucleotide ⇌ A 3'-phosphopolynucleotide + phosphate  (intracellular)
   Genes: B712_0815

6. CTP:RNA cytidylyltransferase (DNA-directed), EC 2.7.7.48, 2.7.7.6
   A 3'-phosphopolynucleotide + CTP(3-) ⇌ diphosphate(3-) + A 3'-phosphopolynucleotide  (intracellular)
   Genes: B712_0128 or B712_0738 or B712_0739

7. polyribonucleotide:phosphate cytidylyltransferase, EC 2.7.7.8
   CDP + A 3'-phosphopolynucleotide ⇌ A 3'-phosphopolynucleotide + phosphate  (intracellular)
   Genes: B712_0815

8. Orotidine-5'-phosphate:diphosphate phospho-alpha-D-ribosyl-transferase, EC 2.4.2.10
   orotate + 5-phosphoribosyl diphosphate ⇌ diphosphate(3-) + orotidine 5'-phosphate(3-)  (intracellular)
   Genes: B712_0149

9. Deoxycytidine triphosphate:DNA deoxynucleotidyltransferase (DNA-directed), EC 2.7.7.7
   diphosphate(3-) + DNA ⇌ dCTP(3-) + DNA  (intracellular)
   Genes: B712_0085 or B712_0098 or B712_0144 or B712_0365 or B712_0416 or B712_0451 or B712_0489 or B712_0555

10. ATP:dCDP phosphotransferase, EC 2.7.4.6
   H(+) + ATP + dCDP ⇌ dCTP(3-) + ADP  (intracellular)
   Genes: B712_0136

11. dCTP aminohydrolase, EC 3.5.4.13, 3.5.4.14
   H(+) + H2O + dCTP(3-) ⇌ NH4(+) + dUTP(3-)  (intracellular)
   Genes: B712_0441

12. dUTP nucleotidohydrolase, EC 3.6.1.19, 3.6.1.23
   H2O + dUTP(3-) ⇌ H(+) + diphosphate(3-) + dUMP  (intracellular)
   Genes: B712_0377 or B712_1054

13. ATP:dUMP phosphotransferase, EC 2.7.4.14, 2.7.4.22, 2.7.4.25, 2.7.4.4, 2.7.4.9, 2.7.4.-
   dUDP + ADP ⇌ dUMP + ATP  (intracellular)
   Genes: B712_0554

14. deoxythymidine triphosphate:DNA deoxynucleotidyltransferase (DNA-directed), EC 2.7.7.7
   diphosphate(3-) + DNA ⇌ dTTP(3-) + DNA  (intracellular)
   Genes: B712_0085 or B712_0098 or B712_0144 or B712_0365 or B712_0416 or B712_0451 or B712_0489 or B712_0555

15. ATP:dTDP phosphotransferase, EC 2.7.4.6
   H(+) + dTDP + ATP ⇌ dTTP(3-) + ADP  (intracellular)
   Genes: B712_0136

16. ATP:dUDP phosphotransferase, EC 2.7.4.6
   H(+) + ATP + dUDP ⇌ dUTP(3-) + ADP  (intracellular)
   Genes: B712_0136

17. CTP aminohydrolase, EC 3.5.4.13
   H(+) + H2O + CTP(3-) ⇌ UTP (3-) + NH4(+)  (intracellular)
   Genes: B712_0441

18. UTP:ammonia ligase (ADP-forming), EC 6.3.4.2
   2 H(+) + CTP(3-) + ADP + phosphate ⇌ UTP (3-) + NH4(+) + ATP  (intracellular)
   Genes: B712_0641

19. ATP:UDP phosphotransferase, EC 2.7.4.6
   H(+) + UDP + ATP ⇌ UTP (3-) + ADP  (intracellular)
   Genes: B712_0136

20. UTP:L-glutamine amido-ligase (ADP-forming), EC 6.3.4.2
   2 H(+) + CTP(3-) + ADP + L-glutamate + phosphate ⇌ UTP (3-) + H2O + ATP + L-glutamine zwitterion  (intracellular)
   Genes: B712_0641

21. ATP:CDP phosphotransferase, EC 2.7.4.3, 2.7.4.6
   H(+) + CDP + ATP ⇌ CTP(3-) + ADP  (intracellular)
   Genes: B712_0136

22. ATP:CMP phosphotransferase, EC 2.7.4.14, 2.7.4.25, 2.7.4.3
   CDP + ADP ⇌ ATP + CMP  (intracellular)
   Genes: B712_0197

23. Cytidine-5'-monophosphate phosphohydrolase, EC 3.1.3.1, 3.1.3.2, 3.1.3.5
   H2O + CMP ⇌ cytidine + phosphate  (intracellular)
   Genes: B712_0568

24. ATP:dTMP phosphotransferase, EC 2.7.4.12, 2.7.4.9
   dTDP + ADP ⇌ dTMP + ATP  (intracellular)
   Genes: B712_0554

25. Thymidylate 5'-phosphohydrolase, EC 3.1.3.35, 3.1.3.5
   H2O + dTMP ⇌ thymidine + phosphate  (intracellular)
   Genes: B712_0568

26. 2'-Deoxyuridine 5'-diphosphate:oxidized-thioredoxin 2'-oxidoreductase, EC 1.17.4.1
   thioredoxin + UDP ⇌ thioredoxin disulfide + H2O + dUDP  (intracellular)
   Genes: B712_0833 or B712_0834

27. NADPH:oxidized-thioredoxin oxidoreductase, EC 1.6.4.5, 1.8.1.9
   H(+) + thioredoxin disulfide + NADPH ⇌ thioredoxin + NADP(+)  (intracellular)
   Genes: B712_0512

28. 2'-Deoxycytidine diphosphate:oxidized-thioredoxin 2'-oxidoreductase, EC 1.17.4.1
   thioredoxin + CDP ⇌ thioredoxin disulfide + H2O + dCDP  (intracellular)
   Genes: B712_0833 or B712_0834

29. ATP:dCMP phosphotransferase, EC 2.7.4.14, 2.7.4.25, 2.7.4.-
   dCDP + ADP ⇌ dCMP(2-) + ATP  (intracellular)
   Genes: B712_0197

30. 2'-Deoxycytidine 5'-monophosphate phosphohydrolase, EC 3.1.3.-, 3.1.3.5
   H2O + dCMP(2-) ⇌ 2'-deoxycytidine + phosphate  (intracellular)
   Genes: B712_0568

31. dCDP nucleotidohydrolase, EC 3.6.1.12, 3.6.1.15, 3.6.1.19, 3.6.1.6, 3.6.1.9
   H2O + dCDP ⇌ H(+) + dCMP(2-) + phosphate  (intracellular)
   Genes: B712_0197

Genes: B712_0833, B712_0834, B712_0054, B712_0197, B712_0149, B712_0815, B712_0128, B712_0738, B712_0739, B712_0136, B712_0441, B712_0641, B712_0568, B712_0512, B712_0085, B712_0098, B712_0144, B712_0365, B712_0416, B712_0451, B712_0489, B712_0555, B712_0377, B712_1054, B712_0554